2576376.3 (emmamglass/PATHGENN): Drug metabolism - other enzymes
Organism: Streptococcus sp. 1643
9 reactions and 12 genes.
The model file names no subsystems; reactions are grouped by the subsystem or pathway that their identifiers have in BiGG, VMH, KEGG or MetaCyc, so a group may be only a fragment of its pathway.
Identifiers like strn:SNAG_1059 are KEGG genes, often of other species, which seem to stand in for this genome's matching genes.

reaction | equation | compartment | EC | gene rule | PMID
rxn11761_c: ATP:5-fluorodeoxyuridine 5'-phosphotransferase | Floxuridine + ATP <=> 5-Fluorodeoxyuridine monophosphate + ADP + H+ | cytosol | 2.7.1.21 | strn:SNAG_1059 | -
rxn11749_c: 5'-deoxy-5-fluorocytidine aminohydrolase | 5'-Deoxy-5-fluorocytidine + H2O + H+ <=> Doxifluridine + NH3 | cytosol | 3.5.4.5 | stv:V470_03740 or sans:DK43_08140 or sagp:V193_04415 | -
rxn11766_c: 6-Methylthiopurine 5'-Monophosphate Ribonucleotide:Diphosphate Phospho-D-Ribosyltransferase | 6-Methylmercaptopurine + PRPP <=> 6-Methylthioinosine-5'-monophosphate + PPi + H+ | cytosol | 2.4.2.8 | stv:V470_00100 | -
rxn11765_c: 6-Thioinosine 5'-Monophosphate:Diphosphate Phospho-D-Ribosyltransferase | Mercaptopurine + PRPP <=> 6-Thioinosine 5'-monophosphate + PPi + H+ | cytosol | 2.4.2.8 | stv:V470_00100 | -
rxn11768_c: 6-thioinosine 5'-monophosphate:NAD+ oxidoreductase | 6-Thioinosine 5'-monophosphate + H2O + NAD <=> 6-Thioxanthine 5'-monophosphate + NADH + H+ | cytosol | 1.1.1.205 | std:SPPN_11335 or stab:STABA_v1c09680 or pseg:D3H65_29295 | -
rxn11772_c: 6-Thioxanthine 5'-Monophosphate:L-Glutamine Amido-Ligase (Amp-Forming) | H2O + ATP + L-Glutamine + 6-Thioxanthine 5'-monophosphate <=> 6-Thioguanosine monophosphate + PPi + AMP + L-Glutamate + 3 H+ | cytosol | 6.3.5.2 | sor:SOR_1131 | -
rxn11773_c: 6-Thioguanosine Monophosphate:Diphosphate Phospho-D-Ribosyltransferase | Thioguanine + PRPP <=> PPi + H+ + 6-Thioguanosine monophosphate | cytosol | 2.4.2.8 | stv:V470_00100 | -
rxn11757_c: 5-fluorouridine:phosphate alpha-D-ribosyltransferase | 5-FU + Ribose 1-phosphate => 5-Fluorouridine + Phosphate | cytosol | 2.4.2.3 | psyt:DSAG12_03462 | -
rxn11760_c: ATP:5-fluorouridine 5'-phosphotransferase | 5-Fluorouridine + ATP <=> 5-Fluorouridine monophosphate + ADP + H+ | cytosol | 2.7.1.48 | strn:SNAG_1711 or stv:V470_03930 | -